KEGGMatrix (TheMEMOLab/SalmonMicrobialGenomeAtlas_SMGA): D-Arginine and D-ornithine metabolism
Organism: an organism or community that the file does not name
10 reactions.
The model file names no subsystems; reactions are grouped by the subsystem or pathway that their identifiers have in BiGG, VMH, KEGG or MetaCyc, so a group may be only a fragment of its pathway.

1. L-Arginine racemase
   arg-L <-> D-Arginine  (cytosol)

2. D-Arginine amidinohydrolase
   H2O + D-Arginine <-> Urea CH4N2O + D-Ornithine  (cytosol)

3. L-Ornithine racemase
   Ornithine <-> D-Ornithine  (cytosol)

4. D-Ornithine:oxygen oxidoreductase (deaminating)
   H2O + O2 + D-Ornithine <-> NH3 + h2o2 + 5-Amino-2-oxopentanoate  (cytosol)

5. D-Ornithine:2-oxoglutarate aminotransferase
   2-Oxo acid + D-Ornithine <-> D-Amino acid + 5-Amino-2-oxopentanoate  (cytosol)

6. D-Arginine:2-oxoglutarate aminotransferase
   2-Oxo acid + D-Arginine <-> D-Amino acid + 2-Oxo-5-guanidinopentanoate  (cytosol)

7. D-Arginine:oxygen oxidoreductase (deaminating)
   H2O + O2 + D-Arginine <-> NH3 + h2o2 + 2-Oxo-5-guanidinopentanoate  (cytosol)

8. D-Ornithine 4,5-aminomutase
   D-Ornithine <-> 2,4-Diaminopentanoate  (cytosol)

9. D-threo-2,4-diaminopentanoate:NAD+ oxidoreductase (deaminating)
   H2O + NAD+ + 2,4-Diaminopentanoate <-> NH3 + H+ + NADH + 2-Amino-4-oxopentanoate  (cytosol)

10. D-threo-2,4-diaminopentanoate:NADP+ oxidoreductase(phosphorylating)
   H2O + NADP+ + 2,4-Diaminopentanoate <-> NH3 + H+ + NADPH + 2-Amino-4-oxopentanoate  (cytosol)